# Cardiolipin Biosynthesis CL(i-14:0/16:0/16:0/18:0) (SMP0687074)

Organism: Rattus norvegicus
Category: Metabolite Pathway / Metabolic
Propagated by homology from SMP0235639

## Summary
Cardiolipin (CL) is an important component of the inner mitochondrial membrane where it constitutes about 20% of the total lipid composition. It is essential for the optimal function of numerous enzymes that are involved in mitochondrial energy metabolism (Wikipedia). Cardiolipin biosynthesis occurs mainly in the mitochondria, but there also exists an alternative synthesis route for CDP-diacylglycerol that takes place in the endoplasmic reticulum. This second route may supplement this pathway. All membrane-localized enzymes are coloured dark green in the image. First, dihydroxyacetone phosphate (or glycerone phosphate) from glycolysis is used by the cytosolic enzyme glycerol-3-phosphate dehydrogenase [NAD(+)] to synthesize sn-glycerol 3-phosphate. Second, the mitochondrial outer membrane enzyme glycerol-3-phosphate acyltransferase esterifies an acyl-group to the sn-1 position of sn-glycerol 3-phosphate to form 1-acyl-sn-glycerol 3-phosphate (lysophosphatidic acid or LPA). Third, the enzyme 1-acyl-sn-glycerol-3-phosphate acyltransferase converts LPA into phosphatidic acid (PA or 1,2-diacyl-sn-glycerol 3-phosphate) by esterifying an acyl-group to the sn-2 position of the glycerol backbone. PA is then transferred to the inner mitochondrial membrane to continue cardiolipin synthesis. Fourth, magnesium-dependent phosphatidate cytidylyltransferase catalyzes the conversion of PA into CDP-diacylglycerol. Fifth, CDP-diacylglycerol--glycerol-3-phosphate 3-phosphatidyltransferase synthesizes phosphatidylglycerophosphate (PGP). Sixth, phosphatidylglycerophosphatase and protein-tyrosine phosphatase dephosphorylates PGP to form phosphatidylglycerol (PG). Last, cardiolipin synthase catalyzes the synthesis of cardiolipin by transferring a phosphatidyl group from a second CDP-diacylglycerol to PG. It requires a divalent metal cation cofactor.

## References
PMID 15057822, PMID 22673903, PMID 15489334, PMID 15632090